One subsystem of Model Exported from COBRA Toolbox (emilpaulitz/PCM), a genome-scale metabolic model of an organism or community that the file does not name: 5926 reactions and 125 genes (part 184 of 223).

reaction | equation | compartment | EC | gene rule | PMID
photosystem II | 2 H2O, water [chloroplast] + 4 H+, proton [chloroplast] + 4 Photon [chloroplast] + 2 Plastoquinone-9 [chloroplast] + 0.00847227 prot_G00024 [chloroplast] + 0.00585607 prot_G00137 [chloroplast] + 0.00852701 prot_G00232 [chloroplast] + 0.0043989 prot_G00284 [chloroplast] + 0.00411388 prot_G00503 [chloroplast] + 0.00354605 prot_G00579 [chloroplast] + 0.0105973 prot_G00800 [chloroplast] + 0.00334461 prot_G00816 [chloroplast] + 0.00747528 prot_G01199 [chloroplast] + 0.0118793 prot_G01589 [chloroplast] + 0.0170967 prot_G01639 [chloroplast] + 0.0033811 prot_G01664 [chloroplast] + 0.014829 prot_G01779 [chloroplast] + 0.0144323 prot_P56761 [chloroplast] + 0.00342562 prot_P56779 [chloroplast] + 0.00150243 prot_P56781 [chloroplast] + 0.0025454 prot_P56782 [chloroplast] + 0.00239724 prot_P56790 [chloroplast] + 0.00163125 prot_P60129 [chloroplast] + 0.00139477 prot_P61839 [chloroplast] + 0.00161446 prot_P62095 [chloroplast] + 0.00152104 prot_P62100 [chloroplast] + 0.00138054 prot_P62109 [chloroplast] + 0.00172321 prot_P62113 [chloroplast] => O2, oxygen [chloroplast] + 4 H+, proton [thylakoidLumen] + 2 Plastoquinol-9 [chloroplast] | several | 1.10.3.9 | ATTanz_1_CG10300 and ATTanz_1_CG10430 and ATTanz_1_CG10930 and ATTanz_1_CG11260 and ATTanz_1_1G15490 and ATTanz_1_1G42390 and ATTanz_1_1G59910 and ATTanz_1_1G70640 and ATTanz_1_2G14190 and ATTanz_1_2G29960 and ATTanz_1_3G30260 and ATTanz_1_3G46540 and ATTanz_1_4G14150 and AtCg00070 and AtCg00080 and AtCg00220 and AtCg00270 and AtCg00300 and AtCg00550 and AtCg00560 and AtCg00570 and AtCg00580 and AtCg00690 and AtCg00700 | -
photosystem II | 2 H2O, water [chloroplast] + 4 H+, proton [chloroplast] + 4 Photon [chloroplast] + 2 Plastoquinone-9 [chloroplast] + 0.00847227 prot_G00024 [chloroplast] + 0.00585607 prot_G00137 [chloroplast] + 0.00852701 prot_G00232 [chloroplast] + 0.0043989 prot_G00284 [chloroplast] + 0.00411388 prot_G00503 [chloroplast] + 0.00354605 prot_G00579 [chloroplast] + 0.0105973 prot_G00800 [chloroplast] + 0.00334461 prot_G00816 [chloroplast] + 0.00747528 prot_G01199 [chloroplast] + 0.0162694 prot_G01576 [chloroplast] + 0.0118793 prot_G01589 [chloroplast] + 0.0033811 prot_G01722 [chloroplast] + 0.014829 prot_G01779 [chloroplast] + 0.0144323 prot_P56761 [chloroplast] + 0.00342562 prot_P56779 [chloroplast] + 0.00150243 prot_P56781 [chloroplast] + 0.0025454 prot_P56782 [chloroplast] + 0.00239724 prot_P56790 [chloroplast] + 0.00163125 prot_P60129 [chloroplast] + 0.00139477 prot_P61839 [chloroplast] + 0.00161446 prot_P62095 [chloroplast] + 0.00152104 prot_P62100 [chloroplast] + 0.00138054 prot_P62109 [chloroplast] + 0.00172321 prot_P62113 [chloroplast] => O2, oxygen [chloroplast] + 4 H+, proton [thylakoidLumen] + 2 Plastoquinol-9 [chloroplast] | several | 1.10.3.9 | ATTanz_1_CG10300 and ATTanz_1_CG10430 and ATTanz_1_CG10730 and ATTanz_1_CG11460 and ATTanz_1_1G15490 and ATTanz_1_1G42390 and ATTanz_1_1G59910 and ATTanz_1_1G70640 and ATTanz_1_2G14190 and ATTanz_1_2G29960 and ATTanz_1_3G30260 and ATTanz_1_3G46540 and ATTanz_1_4G14150 and AtCg00070 and AtCg00080 and AtCg00220 and AtCg00270 and AtCg00300 and AtCg00550 and AtCg00560 and AtCg00570 and AtCg00580 and AtCg00690 and AtCg00700 | -
photosystem II | 2 H2O, water [chloroplast] + 4 H+, proton [chloroplast] + 4 Photon [chloroplast] + 2 Plastoquinone-9 [chloroplast] + 0.00847227 prot_G00024 [chloroplast] + 0.00585607 prot_G00137 [chloroplast] + 0.00852701 prot_G00232 [chloroplast] + 0.0043989 prot_G00284 [chloroplast] + 0.00411388 prot_G00503 [chloroplast] + 0.00354605 prot_G00579 [chloroplast] + 0.0105973 prot_G00800 [chloroplast] + 0.00334461 prot_G00816 [chloroplast] + 0.00747528 prot_G01199 [chloroplast] + 0.0033811 prot_G01636 [chloroplast] + 0.0266649 prot_G01698 [chloroplast] + 0.0118793 prot_G01706 [chloroplast] + 0.0170967 prot_G01717 [chloroplast] + 0.0144323 prot_P56761 [chloroplast] + 0.00342562 prot_P56779 [chloroplast] + 0.00150243 prot_P56781 [chloroplast] + 0.0025454 prot_P56782 [chloroplast] + 0.00239724 prot_P56790 [chloroplast] + 0.00163125 prot_P60129 [chloroplast] + 0.00139477 prot_P61839 [chloroplast] + 0.00161446 prot_P62095 [chloroplast] + 0.00152104 prot_P62100 [chloroplast] + 0.00138054 prot_P62109 [chloroplast] + 0.00172321 prot_P62113 [chloroplast] => O2, oxygen [chloroplast] + 4 H+, proton [thylakoidLumen] + 2 Plastoquinol-9 [chloroplast] | several | 1.10.3.9 | ATTanz_1_CG10190 and ATTanz_1_CG10540 and ATTanz_1_CG11040 and ATTanz_1_CG11150 and ATTanz_1_1G15490 and ATTanz_1_1G42390 and ATTanz_1_1G59910 and ATTanz_1_1G70640 and ATTanz_1_2G14190 and ATTanz_1_2G29960 and ATTanz_1_3G30260 and ATTanz_1_3G46540 and ATTanz_1_4G14150 and AtCg00070 and AtCg00080 and AtCg00220 and AtCg00270 and AtCg00300 and AtCg00550 and AtCg00560 and AtCg00570 and AtCg00580 and AtCg00690 and AtCg00700 | -
photosystem II | 2 H2O, water [chloroplast] + 4 H+, proton [chloroplast] + 4 Photon [chloroplast] + 2 Plastoquinone-9 [chloroplast] + 0.00847227 prot_G00024 [chloroplast] + 0.00585607 prot_G00137 [chloroplast] + 0.00852701 prot_G00232 [chloroplast] + 0.0043989 prot_G00284 [chloroplast] + 0.00411388 prot_G00503 [chloroplast] + 0.00354605 prot_G00579 [chloroplast] + 0.0105973 prot_G00800 [chloroplast] + 0.00334461 prot_G00816 [chloroplast] + 0.00747528 prot_G01199 [chloroplast] + 0.0170967 prot_G01601 [chloroplast] + 0.0266649 prot_G01698 [chloroplast] + 0.0118793 prot_G01706 [chloroplast] + 0.0033811 prot_G01740 [chloroplast] + 0.0144323 prot_P56761 [chloroplast] + 0.00342562 prot_P56779 [chloroplast] + 0.00150243 prot_P56781 [chloroplast] + 0.0025454 prot_P56782 [chloroplast] + 0.00239724 prot_P56790 [chloroplast] + 0.00163125 prot_P60129 [chloroplast] + 0.00139477 prot_P61839 [chloroplast] + 0.00161446 prot_P62095 [chloroplast] + 0.00152104 prot_P62100 [chloroplast] + 0.00138054 prot_P62109 [chloroplast] + 0.00172321 prot_P62113 [chloroplast] => O2, oxygen [chloroplast] + 4 H+, proton [thylakoidLumen] + 2 Plastoquinol-9 [chloroplast] | several | 1.10.3.9 | ATTanz_1_CG10190 and ATTanz_1_CG10540 and ATTanz_1_CG11030 and ATTanz_1_CG11160 and ATTanz_1_1G15490 and ATTanz_1_1G42390 and ATTanz_1_1G59910 and ATTanz_1_1G70640 and ATTanz_1_2G14190 and ATTanz_1_2G29960 and ATTanz_1_3G30260 and ATTanz_1_3G46540 and ATTanz_1_4G14150 and AtCg00070 and AtCg00080 and AtCg00220 and AtCg00270 and AtCg00300 and AtCg00550 and AtCg00560 and AtCg00570 and AtCg00580 and AtCg00690 and AtCg00700 | -
photosystem II | 2 H2O, water [chloroplast] + 4 H+, proton [chloroplast] + 4 Photon [chloroplast] + 2 Plastoquinone-9 [chloroplast] + 0.00847227 prot_G00024 [chloroplast] + 0.00585607 prot_G00137 [chloroplast] + 0.00852701 prot_G00232 [chloroplast] + 0.0043989 prot_G00284 [chloroplast] + 0.00411388 prot_G00503 [chloroplast] + 0.00354605 prot_G00579 [chloroplast] + 0.0105973 prot_G00800 [chloroplast] + 0.00334461 prot_G00816 [chloroplast] + 0.00747528 prot_G01199 [chloroplast] + 0.0033811 prot_G01568 [chloroplast] + 0.0170967 prot_G01673 [chloroplast] + 0.0266649 prot_G01698 [chloroplast] + 0.0118793 prot_G01706 [chloroplast] + 0.0144323 prot_P56761 [chloroplast] + 0.00342562 prot_P56779 [chloroplast] + 0.00150243 prot_P56781 [chloroplast] + 0.0025454 prot_P56782 [chloroplast] + 0.00239724 prot_P56790 [chloroplast] + 0.00163125 prot_P60129 [chloroplast] + 0.00139477 prot_P61839 [chloroplast] + 0.00161446 prot_P62095 [chloroplast] + 0.00152104 prot_P62100 [chloroplast] + 0.00138054 prot_P62109 [chloroplast] + 0.00172321 prot_P62113 [chloroplast] => O2, oxygen [chloroplast] + 4 H+, proton [thylakoidLumen] + 2 Plastoquinol-9 [chloroplast] | several | 1.10.3.9 | ATTanz_1_CG10190 and ATTanz_1_CG10540 and ATTanz_1_CG10940 and ATTanz_1_CG11250 and ATTanz_1_1G15490 and ATTanz_1_1G42390 and ATTanz_1_1G59910 and ATTanz_1_1G70640 and ATTanz_1_2G14190 and ATTanz_1_2G29960 and ATTanz_1_3G30260 and ATTanz_1_3G46540 and ATTanz_1_4G14150 and AtCg00070 and AtCg00080 and AtCg00220 and AtCg00270 and AtCg00300 and AtCg00550 and AtCg00560 and AtCg00570 and AtCg00580 and AtCg00690 and AtCg00700 | -
photosystem II | 2 H2O, water [chloroplast] + 4 H+, proton [chloroplast] + 4 Photon [chloroplast] + 2 Plastoquinone-9 [chloroplast] + 0.00847227 prot_G00024 [chloroplast] + 0.00585607 prot_G00137 [chloroplast] + 0.00852701 prot_G00232 [chloroplast] + 0.0043989 prot_G00284 [chloroplast] + 0.00411388 prot_G00503 [chloroplast] + 0.00354605 prot_G00579 [chloroplast] + 0.0105973 prot_G00800 [chloroplast] + 0.00334461 prot_G00816 [chloroplast] + 0.00747528 prot_G01199 [chloroplast] + 0.0170967 prot_G01639 [chloroplast] + 0.0033811 prot_G01664 [chloroplast] + 0.0266649 prot_G01698 [chloroplast] + 0.0118793 prot_G01706 [chloroplast] + 0.0144323 prot_P56761 [chloroplast] + 0.00342562 prot_P56779 [chloroplast] + 0.00150243 prot_P56781 [chloroplast] + 0.0025454 prot_P56782 [chloroplast] + 0.00239724 prot_P56790 [chloroplast] + 0.00163125 prot_P60129 [chloroplast] + 0.00139477 prot_P61839 [chloroplast] + 0.00161446 prot_P62095 [chloroplast] + 0.00152104 prot_P62100 [chloroplast] + 0.00138054 prot_P62109 [chloroplast] + 0.00172321 prot_P62113 [chloroplast] => O2, oxygen [chloroplast] + 4 H+, proton [thylakoidLumen] + 2 Plastoquinol-9 [chloroplast] | several | 1.10.3.9 | ATTanz_1_CG10190 and ATTanz_1_CG10540 and ATTanz_1_CG10930 and ATTanz_1_CG11260 and ATTanz_1_1G15490 and ATTanz_1_1G42390 and ATTanz_1_1G59910 and ATTanz_1_1G70640 and ATTanz_1_2G14190 and ATTanz_1_2G29960 and ATTanz_1_3G30260 and ATTanz_1_3G46540 and ATTanz_1_4G14150 and AtCg00070 and AtCg00080 and AtCg00220 and AtCg00270 and AtCg00300 and AtCg00550 and AtCg00560 and AtCg00570 and AtCg00580 and AtCg00690 and AtCg00700 | -
photosystem II | 2 H2O, water [chloroplast] + 4 H+, proton [chloroplast] + 4 Photon [chloroplast] + 2 Plastoquinone-9 [chloroplast] + 0.00847227 prot_G00024 [chloroplast] + 0.00585607 prot_G00137 [chloroplast] + 0.00852701 prot_G00232 [chloroplast] + 0.0043989 prot_G00284 [chloroplast] + 0.00411388 prot_G00503 [chloroplast] + 0.00354605 prot_G00579 [chloroplast] + 0.00334461 prot_G00816 [chloroplast] + 0.00721216 prot_G01079 [chloroplast] + 0.0106338 prot_G01365 [chloroplast] + 0.0118793 prot_G01589 [chloroplast] + 0.0170967 prot_G01673 [chloroplast] + 0.0033811 prot_G01765 [chloroplast] + 0.014829 prot_G01779 [chloroplast] + 0.0144323 prot_P56761 [chloroplast] + 0.00342562 prot_P56779 [chloroplast] + 0.00150243 prot_P56781 [chloroplast] + 0.0025454 prot_P56782 [chloroplast] + 0.00239724 prot_P56790 [chloroplast] + 0.00163125 prot_P60129 [chloroplast] + 0.00139477 prot_P61839 [chloroplast] + 0.00161446 prot_P62095 [chloroplast] + 0.00152104 prot_P62100 [chloroplast] + 0.00138054 prot_P62109 [chloroplast] + 0.00172321 prot_P62113 [chloroplast] => O2, oxygen [chloroplast] + 4 H+, proton [thylakoidLumen] + 2 Plastoquinol-9 [chloroplast] | several | 1.10.3.9 | ATTanz_1_CG10300 and ATTanz_1_CG10430 and ATTanz_1_CG11250 and ATTanz_1_CG11360 and ATTanz_1_1G15490 and ATTanz_1_1G42390 and ATTanz_1_1G59910 and ATTanz_1_1G70640 and ATTanz_1_2G14190 and ATTanz_1_2G29960 and ATTanz_1_3G30260 and ATTanz_1_4G28350 and ATTanz_1_5G66040 and AtCg00070 and AtCg00080 and AtCg00220 and AtCg00270 and AtCg00300 and AtCg00550 and AtCg00560 and AtCg00570 and AtCg00580 and AtCg00690 and AtCg00700 | -
photosystem II | 2 H2O, water [chloroplast] + 4 H+, proton [chloroplast] + 4 Photon [chloroplast] + 2 Plastoquinone-9 [chloroplast] + 0.00847227 prot_G00024 [chloroplast] + 0.00585607 prot_G00137 [chloroplast] + 0.00852701 prot_G00232 [chloroplast] + 0.0043989 prot_G00284 [chloroplast] + 0.00411388 prot_G00503 [chloroplast] + 0.00354605 prot_G00579 [chloroplast] + 0.0105973 prot_G00800 [chloroplast] + 0.00334461 prot_G00816 [chloroplast] + 0.00747528 prot_G01199 [chloroplast] + 0.0162694 prot_G01576 [chloroplast] + 0.0266649 prot_G01698 [chloroplast] + 0.0118793 prot_G01706 [chloroplast] + 0.0033811 prot_G01722 [chloroplast] + 0.0144323 prot_P56761 [chloroplast] + 0.00342562 prot_P56779 [chloroplast] + 0.00150243 prot_P56781 [chloroplast] + 0.0025454 prot_P56782 [chloroplast] + 0.00239724 prot_P56790 [chloroplast] + 0.00163125 prot_P60129 [chloroplast] + 0.00139477 prot_P61839 [chloroplast] + 0.00161446 prot_P62095 [chloroplast] + 0.00152104 prot_P62100 [chloroplast] + 0.00138054 prot_P62109 [chloroplast] + 0.00172321 prot_P62113 [chloroplast] => O2, oxygen [chloroplast] + 4 H+, proton [thylakoidLumen] + 2 Plastoquinol-9 [chloroplast] | several | 1.10.3.9 | ATTanz_1_CG10190 and ATTanz_1_CG10540 and ATTanz_1_CG10730 and ATTanz_1_CG11460 and ATTanz_1_1G15490 and ATTanz_1_1G42390 and ATTanz_1_1G59910 and ATTanz_1_1G70640 and ATTanz_1_2G14190 and ATTanz_1_2G29960 and ATTanz_1_3G30260 and ATTanz_1_3G46540 and ATTanz_1_4G14150 and AtCg00070 and AtCg00080 and AtCg00220 and AtCg00270 and AtCg00300 and AtCg00550 and AtCg00560 and AtCg00570 and AtCg00580 and AtCg00690 and AtCg00700 | -
photosystem II | 2 H2O, water [chloroplast] + 4 H+, proton [chloroplast] + 4 Photon [chloroplast] + 2 Plastoquinone-9 [chloroplast] + 0.00847227 prot_G00024 [chloroplast] + 0.00585607 prot_G00137 [chloroplast] + 0.00852701 prot_G00232 [chloroplast] + 0.0043989 prot_G00284 [chloroplast] + 0.00411388 prot_G00503 [chloroplast] + 0.00354605 prot_G00579 [chloroplast] + 0.0105973 prot_G00800 [chloroplast] + 0.00334461 prot_G00816 [chloroplast] + 0.00747528 prot_G01199 [chloroplast] + 0.0162694 prot_G01576 [chloroplast] + 0.0033811 prot_G01684 [chloroplast] + 0.0118793 prot_G01706 [chloroplast] + 0.014829 prot_G01779 [chloroplast] + 0.0144323 prot_P56761 [chloroplast] + 0.00342562 prot_P56779 [chloroplast] + 0.00150243 prot_P56781 [chloroplast] + 0.0025454 prot_P56782 [chloroplast] + 0.00239724 prot_P56790 [chloroplast] + 0.00163125 prot_P60129 [chloroplast] + 0.00139477 prot_P61839 [chloroplast] + 0.00161446 prot_P62095 [chloroplast] + 0.00152104 prot_P62100 [chloroplast] + 0.00138054 prot_P62109 [chloroplast] + 0.00172321 prot_P62113 [chloroplast] => O2, oxygen [chloroplast] + 4 H+, proton [thylakoidLumen] + 2 Plastoquinol-9 [chloroplast] | several | 1.10.3.9 | ATTanz_1_CG10190 and ATTanz_1_CG10430 and ATTanz_1_CG10730 and ATTanz_1_CG11570 and ATTanz_1_1G15490 and ATTanz_1_1G42390 and ATTanz_1_1G59910 and ATTanz_1_1G70640 and ATTanz_1_2G14190 and ATTanz_1_2G29960 and ATTanz_1_3G30260 and ATTanz_1_3G46540 and ATTanz_1_4G14150 and AtCg00070 and AtCg00080 and AtCg00220 and AtCg00270 and AtCg00300 and AtCg00550 and AtCg00560 and AtCg00570 and AtCg00580 and AtCg00690 and AtCg00700 | -
photosystem II | 2 H2O, water [chloroplast] + 4 H+, proton [chloroplast] + 4 Photon [chloroplast] + 2 Plastoquinone-9 [chloroplast] + 0.00847227 prot_G00024 [chloroplast] + 0.00585607 prot_G00137 [chloroplast] + 0.00852701 prot_G00232 [chloroplast] + 0.0043989 prot_G00284 [chloroplast] + 0.00411388 prot_G00503 [chloroplast] + 0.00354605 prot_G00579 [chloroplast] + 0.0105973 prot_G00800 [chloroplast] + 0.00334461 prot_G00816 [chloroplast] + 0.00747528 prot_G01199 [chloroplast] + 0.0118793 prot_G01575 [chloroplast] + 0.0266649 prot_G01619 [chloroplast] + 0.0170967 prot_G01717 [chloroplast] + 0.0033811 prot_G01740 [chloroplast] + 0.0144323 prot_P56761 [chloroplast] + 0.00342562 prot_P56779 [chloroplast] + 0.00150243 prot_P56781 [chloroplast] + 0.0025454 prot_P56782 [chloroplast] + 0.00239724 prot_P56790 [chloroplast] + 0.00163125 prot_P60129 [chloroplast] + 0.00139477 prot_P61839 [chloroplast] + 0.00161446 prot_P62095 [chloroplast] + 0.00152104 prot_P62100 [chloroplast] + 0.00138054 prot_P62109 [chloroplast] + 0.00172321 prot_P62113 [chloroplast] => O2, oxygen [chloroplast] + 4 H+, proton [thylakoidLumen] + 2 Plastoquinol-9 [chloroplast] | several | 1.10.3.9 | ATTanz_1_CG10110 and ATTanz_1_CG10500 and ATTanz_1_CG11150 and ATTanz_1_CG11160 and ATTanz_1_1G15490 and ATTanz_1_1G42390 and ATTanz_1_1G59910 and ATTanz_1_1G70640 and ATTanz_1_2G14190 and ATTanz_1_2G29960 and ATTanz_1_3G30260 and ATTanz_1_3G46540 and ATTanz_1_4G14150 and AtCg00070 and AtCg00080 and AtCg00220 and AtCg00270 and AtCg00300 and AtCg00550 and AtCg00560 and AtCg00570 and AtCg00580 and AtCg00690 and AtCg00700 | -
photosystem II | 2 H2O, water [chloroplast] + 4 H+, proton [chloroplast] + 4 Photon [chloroplast] + 2 Plastoquinone-9 [chloroplast] + 0.00847227 prot_G00024 [chloroplast] + 0.00585607 prot_G00137 [chloroplast] + 0.00852701 prot_G00232 [chloroplast] + 0.0043989 prot_G00284 [chloroplast] + 0.00411388 prot_G00503 [chloroplast] + 0.00354605 prot_G00579 [chloroplast] + 0.0105973 prot_G00800 [chloroplast] + 0.00334461 prot_G00816 [chloroplast] + 0.00747528 prot_G01199 [chloroplast] + 0.0033811 prot_G01636 [chloroplast] + 0.0170967 prot_G01673 [chloroplast] + 0.0266649 prot_G01696 [chloroplast] + 0.0118793 prot_G01726 [chloroplast] + 0.0144323 prot_P56761 [chloroplast] + 0.00342562 prot_P56779 [chloroplast] + 0.00150243 prot_P56781 [chloroplast] + 0.0025454 prot_P56782 [chloroplast] + 0.00239724 prot_P56790 [chloroplast] + 0.00163125 prot_P60129 [chloroplast] + 0.00139477 prot_P61839 [chloroplast] + 0.00161446 prot_P62095 [chloroplast] + 0.00152104 prot_P62100 [chloroplast] + 0.00138054 prot_P62109 [chloroplast] + 0.00172321 prot_P62113 [chloroplast] => O2, oxygen [chloroplast] + 4 H+, proton [thylakoidLumen] + 2 Plastoquinol-9 [chloroplast] | several | 1.10.3.9 | ATTanz_1_CG10040 and ATTanz_1_CG10590 and ATTanz_1_CG11040 and ATTanz_1_CG11250 and ATTanz_1_1G15490 and ATTanz_1_1G42390 and ATTanz_1_1G59910 and ATTanz_1_1G70640 and ATTanz_1_2G14190 and ATTanz_1_2G29960 and ATTanz_1_3G30260 and ATTanz_1_3G46540 and ATTanz_1_4G14150 and AtCg00070 and AtCg00080 and AtCg00220 and AtCg00270 and AtCg00300 and AtCg00550 and AtCg00560 and AtCg00570 and AtCg00580 and AtCg00690 and AtCg00700 | -
photosystem II | 2 H2O, water [chloroplast] + 4 H+, proton [chloroplast] + 4 Photon [chloroplast] + 2 Plastoquinone-9 [chloroplast] + 0.00847227 prot_G00024 [chloroplast] + 0.00585607 prot_G00137 [chloroplast] + 0.00852701 prot_G00232 [chloroplast] + 0.0043989 prot_G00284 [chloroplast] + 0.00411388 prot_G00503 [chloroplast] + 0.00354605 prot_G00579 [chloroplast] + 0.0105973 prot_G00800 [chloroplast] + 0.00334461 prot_G00816 [chloroplast] + 0.00747528 prot_G01199 [chloroplast] + 0.0170967 prot_G01601 [chloroplast] + 0.0033811 prot_G01664 [chloroplast] + 0.0266649 prot_G01696 [chloroplast] + 0.0118793 prot_G01726 [chloroplast] + 0.0144323 prot_P56761 [chloroplast] + 0.00342562 prot_P56779 [chloroplast] + 0.00150243 prot_P56781 [chloroplast] + 0.0025454 prot_P56782 [chloroplast] + 0.00239724 prot_P56790 [chloroplast] + 0.00163125 prot_P60129 [chloroplast] + 0.00139477 prot_P61839 [chloroplast] + 0.00161446 prot_P62095 [chloroplast] + 0.00152104 prot_P62100 [chloroplast] + 0.00138054 prot_P62109 [chloroplast] + 0.00172321 prot_P62113 [chloroplast] => O2, oxygen [chloroplast] + 4 H+, proton [thylakoidLumen] + 2 Plastoquinol-9 [chloroplast] | several | 1.10.3.9 | ATTanz_1_CG10040 and ATTanz_1_CG10590 and ATTanz_1_CG11030 and ATTanz_1_CG11260 and ATTanz_1_1G15490 and ATTanz_1_1G42390 and ATTanz_1_1G59910 and ATTanz_1_1G70640 and ATTanz_1_2G14190 and ATTanz_1_2G29960 and ATTanz_1_3G30260 and ATTanz_1_3G46540 and ATTanz_1_4G14150 and AtCg00070 and AtCg00080 and AtCg00220 and AtCg00270 and AtCg00300 and AtCg00550 and AtCg00560 and AtCg00570 and AtCg00580 and AtCg00690 and AtCg00700 | -
photosystem II | 2 H2O, water [chloroplast] + 4 H+, proton [chloroplast] + 4 Photon [chloroplast] + 2 Plastoquinone-9 [chloroplast] + 0.00847227 prot_G00024 [chloroplast] + 0.00585607 prot_G00137 [chloroplast] + 0.00852701 prot_G00232 [chloroplast] + 0.0043989 prot_G00284 [chloroplast] + 0.00411388 prot_G00503 [chloroplast] + 0.00354605 prot_G00579 [chloroplast] + 0.0105973 prot_G00800 [chloroplast] + 0.00334461 prot_G00816 [chloroplast] + 0.00747528 prot_G01199 [chloroplast] + 0.0033811 prot_G01568 [chloroplast] + 0.0266649 prot_G01696 [chloroplast] + 0.0118793 prot_G01726 [chloroplast] + 0.0167511 prot_G01767 [chloroplast] + 0.0144323 prot_P56761 [chloroplast] + 0.00342562 prot_P56779 [chloroplast] + 0.00150243 prot_P56781 [chloroplast] + 0.0025454 prot_P56782 [chloroplast] + 0.00239724 prot_P56790 [chloroplast] + 0.00163125 prot_P60129 [chloroplast] + 0.00139477 prot_P61839 [chloroplast] + 0.00161446 prot_P62095 [chloroplast] + 0.00152104 prot_P62100 [chloroplast] + 0.00138054 prot_P62109 [chloroplast] + 0.00172321 prot_P62113 [chloroplast] => O2, oxygen [chloroplast] + 4 H+, proton [thylakoidLumen] + 2 Plastoquinol-9 [chloroplast] | several | 1.10.3.9 | ATTanz_1_CG10040 and ATTanz_1_CG10590 and ATTanz_1_CG10940 and ATTanz_1_CG11350 and ATTanz_1_1G15490 and ATTanz_1_1G42390 and ATTanz_1_1G59910 and ATTanz_1_1G70640 and ATTanz_1_2G14190 and ATTanz_1_2G29960 and ATTanz_1_3G30260 and ATTanz_1_3G46540 and ATTanz_1_4G14150 and AtCg00070 and AtCg00080 and AtCg00220 and AtCg00270 and AtCg00300 and AtCg00550 and AtCg00560 and AtCg00570 and AtCg00580 and AtCg00690 and AtCg00700 | -
photosystem II | 2 H2O, water [chloroplast] + 4 H+, proton [chloroplast] + 4 Photon [chloroplast] + 2 Plastoquinone-9 [chloroplast] + 0.00847227 prot_G00024 [chloroplast] + 0.00585607 prot_G00137 [chloroplast] + 0.00852701 prot_G00232 [chloroplast] + 0.0043989 prot_G00284 [chloroplast] + 0.00411388 prot_G00503 [chloroplast] + 0.00354605 prot_G00579 [chloroplast] + 0.0105973 prot_G00800 [chloroplast] + 0.00334461 prot_G00816 [chloroplast] + 0.00747528 prot_G01199 [chloroplast] + 0.0170967 prot_G01639 [chloroplast] + 0.0266649 prot_G01696 [chloroplast] + 0.0118793 prot_G01726 [chloroplast] + 0.0033811 prot_G01765 [chloroplast] + 0.0144323 prot_P56761 [chloroplast] + 0.00342562 prot_P56779 [chloroplast] + 0.00150243 prot_P56781 [chloroplast] + 0.0025454 prot_P56782 [chloroplast] + 0.00239724 prot_P56790 [chloroplast] + 0.00163125 prot_P60129 [chloroplast] + 0.00139477 prot_P61839 [chloroplast] + 0.00161446 prot_P62095 [chloroplast] + 0.00152104 prot_P62100 [chloroplast] + 0.00138054 prot_P62109 [chloroplast] + 0.00172321 prot_P62113 [chloroplast] => O2, oxygen [chloroplast] + 4 H+, proton [thylakoidLumen] + 2 Plastoquinol-9 [chloroplast] | several | 1.10.3.9 | ATTanz_1_CG10040 and ATTanz_1_CG10590 and ATTanz_1_CG10930 and ATTanz_1_CG11360 and ATTanz_1_1G15490 and ATTanz_1_1G42390 and ATTanz_1_1G59910 and ATTanz_1_1G70640 and ATTanz_1_2G14190 and ATTanz_1_2G29960 and ATTanz_1_3G30260 and ATTanz_1_3G46540 and ATTanz_1_4G14150 and AtCg00070 and AtCg00080 and AtCg00220 and AtCg00270 and AtCg00300 and AtCg00550 and AtCg00560 and AtCg00570 and AtCg00580 and AtCg00690 and AtCg00700 | -
photosystem II | 2 H2O, water [chloroplast] + 4 H+, proton [chloroplast] + 4 Photon [chloroplast] + 2 Plastoquinone-9 [chloroplast] + 0.00847227 prot_G00024 [chloroplast] + 0.00585607 prot_G00137 [chloroplast] + 0.00852701 prot_G00232 [chloroplast] + 0.0043989 prot_G00284 [chloroplast] + 0.00411388 prot_G00503 [chloroplast] + 0.00354605 prot_G00579 [chloroplast] + 0.0105973 prot_G00800 [chloroplast] + 0.00334461 prot_G00816 [chloroplast] + 0.00747528 prot_G01199 [chloroplast] + 0.0118793 prot_G01589 [chloroplast] + 0.0170967 prot_G01601 [chloroplast] + 0.0033811 prot_G01636 [chloroplast] + 0.0266649 prot_G01698 [chloroplast] + 0.0144323 prot_P56761 [chloroplast] + 0.00342562 prot_P56779 [chloroplast] + 0.00150243 prot_P56781 [chloroplast] + 0.0025454 prot_P56782 [chloroplast] + 0.00239724 prot_P56790 [chloroplast] + 0.00163125 prot_P60129 [chloroplast] + 0.00139477 prot_P61839 [chloroplast] + 0.00161446 prot_P62095 [chloroplast] + 0.00152104 prot_P62100 [chloroplast] + 0.00138054 prot_P62109 [chloroplast] + 0.00172321 prot_P62113 [chloroplast] => O2, oxygen [chloroplast] + 4 H+, proton [thylakoidLumen] + 2 Plastoquinol-9 [chloroplast] | several | 1.10.3.9 | ATTanz_1_CG10300 and ATTanz_1_CG10540 and ATTanz_1_CG11030 and ATTanz_1_CG11040 and ATTanz_1_1G15490 and ATTanz_1_1G42390 and ATTanz_1_1G59910 and ATTanz_1_1G70640 and ATTanz_1_2G14190 and ATTanz_1_2G29960 and ATTanz_1_3G30260 and ATTanz_1_3G46540 and ATTanz_1_4G14150 and AtCg00070 and AtCg00080 and AtCg00220 and AtCg00270 and AtCg00300 and AtCg00550 and AtCg00560 and AtCg00570 and AtCg00580 and AtCg00690 and AtCg00700 | -
photosystem II | 2 H2O, water [chloroplast] + 4 H+, proton [chloroplast] + 4 Photon [chloroplast] + 2 Plastoquinone-9 [chloroplast] + 0.00847227 prot_G00024 [chloroplast] + 0.00585607 prot_G00137 [chloroplast] + 0.00852701 prot_G00232 [chloroplast] + 0.0043989 prot_G00284 [chloroplast] + 0.00411388 prot_G00503 [chloroplast] + 0.00354605 prot_G00579 [chloroplast] + 0.0105973 prot_G00800 [chloroplast] + 0.00334461 prot_G00816 [chloroplast] + 0.00747528 prot_G01199 [chloroplast] + 0.0033811 prot_G01636 [chloroplast] + 0.0170967 prot_G01673 [chloroplast] + 0.0118793 prot_G01706 [chloroplast] + 0.014829 prot_G01779 [chloroplast] + 0.0144323 prot_P56761 [chloroplast] + 0.00342562 prot_P56779 [chloroplast] + 0.00150243 prot_P56781 [chloroplast] + 0.0025454 prot_P56782 [chloroplast] + 0.00239724 prot_P56790 [chloroplast] + 0.00163125 prot_P60129 [chloroplast] + 0.00139477 prot_P61839 [chloroplast] + 0.00161446 prot_P62095 [chloroplast] + 0.00152104 prot_P62100 [chloroplast] + 0.00138054 prot_P62109 [chloroplast] + 0.00172321 prot_P62113 [chloroplast] => O2, oxygen [chloroplast] + 4 H+, proton [thylakoidLumen] + 2 Plastoquinol-9 [chloroplast] | several | 1.10.3.9 | ATTanz_1_CG10190 and ATTanz_1_CG10430 and ATTanz_1_CG11040 and ATTanz_1_CG11250 and ATTanz_1_1G15490 and ATTanz_1_1G42390 and ATTanz_1_1G59910 and ATTanz_1_1G70640 and ATTanz_1_2G14190 and ATTanz_1_2G29960 and ATTanz_1_3G30260 and ATTanz_1_3G46540 and ATTanz_1_4G14150 and AtCg00070 and AtCg00080 and AtCg00220 and AtCg00270 and AtCg00300 and AtCg00550 and AtCg00560 and AtCg00570 and AtCg00580 and AtCg00690 and AtCg00700 | -
photosystem II | 2 H2O, water [chloroplast] + 4 H+, proton [chloroplast] + 4 Photon [chloroplast] + 2 Plastoquinone-9 [chloroplast] + 0.00847227 prot_G00024 [chloroplast] + 0.00585607 prot_G00137 [chloroplast] + 0.00852701 prot_G00232 [chloroplast] + 0.0043989 prot_G00284 [chloroplast] + 0.00411388 prot_G00503 [chloroplast] + 0.00354605 prot_G00579 [chloroplast] + 0.0105973 prot_G00800 [chloroplast] + 0.00334461 prot_G00816 [chloroplast] + 0.00747528 prot_G01199 [chloroplast] + 0.0170967 prot_G01601 [chloroplast] + 0.0033811 prot_G01664 [chloroplast] + 0.0118793 prot_G01706 [chloroplast] + 0.014829 prot_G01779 [chloroplast] + 0.0144323 prot_P56761 [chloroplast] + 0.00342562 prot_P56779 [chloroplast] + 0.00150243 prot_P56781 [chloroplast] + 0.0025454 prot_P56782 [chloroplast] + 0.00239724 prot_P56790 [chloroplast] + 0.00163125 prot_P60129 [chloroplast] + 0.00139477 prot_P61839 [chloroplast] + 0.00161446 prot_P62095 [chloroplast] + 0.00152104 prot_P62100 [chloroplast] + 0.00138054 prot_P62109 [chloroplast] + 0.00172321 prot_P62113 [chloroplast] => O2, oxygen [chloroplast] + 4 H+, proton [thylakoidLumen] + 2 Plastoquinol-9 [chloroplast] | several | 1.10.3.9 | ATTanz_1_CG10190 and ATTanz_1_CG10430 and ATTanz_1_CG11030 and ATTanz_1_CG11260 and ATTanz_1_1G15490 and ATTanz_1_1G42390 and ATTanz_1_1G59910 and ATTanz_1_1G70640 and ATTanz_1_2G14190 and ATTanz_1_2G29960 and ATTanz_1_3G30260 and ATTanz_1_3G46540 and ATTanz_1_4G14150 and AtCg00070 and AtCg00080 and AtCg00220 and AtCg00270 and AtCg00300 and AtCg00550 and AtCg00560 and AtCg00570 and AtCg00580 and AtCg00690 and AtCg00700 | -
photosystem II | 2 H2O, water [chloroplast] + 4 H+, proton [chloroplast] + 4 Photon [chloroplast] + 2 Plastoquinone-9 [chloroplast] + 0.00847227 prot_G00024 [chloroplast] + 0.00585607 prot_G00137 [chloroplast] + 0.00852701 prot_G00232 [chloroplast] + 0.0043989 prot_G00284 [chloroplast] + 0.00411388 prot_G00503 [chloroplast] + 0.00354605 prot_G00579 [chloroplast] + 0.00334461 prot_G00816 [chloroplast] + 0.00721216 prot_G01079 [chloroplast] + 0.0106338 prot_G01365 [chloroplast] + 0.0118793 prot_G01589 [chloroplast] + 0.0170967 prot_G01731 [chloroplast] + 0.0033811 prot_G01740 [chloroplast] + 0.014829 prot_G01779 [chloroplast] + 0.0144323 prot_P56761 [chloroplast] + 0.00342562 prot_P56779 [chloroplast] + 0.00150243 prot_P56781 [chloroplast] + 0.0025454 prot_P56782 [chloroplast] + 0.00239724 prot_P56790 [chloroplast] + 0.00163125 prot_P60129 [chloroplast] + 0.00139477 prot_P61839 [chloroplast] + 0.00161446 prot_P62095 [chloroplast] + 0.00152104 prot_P62100 [chloroplast] + 0.00138054 prot_P62109 [chloroplast] + 0.00172321 prot_P62113 [chloroplast] => O2, oxygen [chloroplast] + 4 H+, proton [thylakoidLumen] + 2 Plastoquinol-9 [chloroplast] | several | 1.10.3.9 | ATTanz_1_CG10300 and ATTanz_1_CG10430 and ATTanz_1_CG11160 and ATTanz_1_CG11450 and ATTanz_1_1G15490 and ATTanz_1_1G42390 and ATTanz_1_1G59910 and ATTanz_1_1G70640 and ATTanz_1_2G14190 and ATTanz_1_2G29960 and ATTanz_1_3G30260 and ATTanz_1_4G28350 and ATTanz_1_5G66040 and AtCg00070 and AtCg00080 and AtCg00220 and AtCg00270 and AtCg00300 and AtCg00550 and AtCg00560 and AtCg00570 and AtCg00580 and AtCg00690 and AtCg00700 | -
photosystem II | 2 H2O, water [chloroplast] + 4 H+, proton [chloroplast] + 4 Photon [chloroplast] + 2 Plastoquinone-9 [chloroplast] + 0.00847227 prot_G00024 [chloroplast] + 0.00585607 prot_G00137 [chloroplast] + 0.00852701 prot_G00232 [chloroplast] + 0.0043989 prot_G00284 [chloroplast] + 0.00411388 prot_G00503 [chloroplast] + 0.00354605 prot_G00579 [chloroplast] + 0.0105973 prot_G00800 [chloroplast] + 0.00334461 prot_G00816 [chloroplast] + 0.00747528 prot_G01199 [chloroplast] + 0.0033811 prot_G01568 [chloroplast] + 0.0118793 prot_G01706 [chloroplast] + 0.0167511 prot_G01767 [chloroplast] + 0.014829 prot_G01779 [chloroplast] + 0.0144323 prot_P56761 [chloroplast] + 0.00342562 prot_P56779 [chloroplast] + 0.00150243 prot_P56781 [chloroplast] + 0.0025454 prot_P56782 [chloroplast] + 0.00239724 prot_P56790 [chloroplast] + 0.00163125 prot_P60129 [chloroplast] + 0.00139477 prot_P61839 [chloroplast] + 0.00161446 prot_P62095 [chloroplast] + 0.00152104 prot_P62100 [chloroplast] + 0.00138054 prot_P62109 [chloroplast] + 0.00172321 prot_P62113 [chloroplast] => O2, oxygen [chloroplast] + 4 H+, proton [thylakoidLumen] + 2 Plastoquinol-9 [chloroplast] | several | 1.10.3.9 | ATTanz_1_CG10190 and ATTanz_1_CG10430 and ATTanz_1_CG10940 and ATTanz_1_CG11350 and ATTanz_1_1G15490 and ATTanz_1_1G42390 and ATTanz_1_1G59910 and ATTanz_1_1G70640 and ATTanz_1_2G14190 and ATTanz_1_2G29960 and ATTanz_1_3G30260 and ATTanz_1_3G46540 and ATTanz_1_4G14150 and AtCg00070 and AtCg00080 and AtCg00220 and AtCg00270 and AtCg00300 and AtCg00550 and AtCg00560 and AtCg00570 and AtCg00580 and AtCg00690 and AtCg00700 | -
photosystem II | 2 H2O, water [chloroplast] + 4 H+, proton [chloroplast] + 4 Photon [chloroplast] + 2 Plastoquinone-9 [chloroplast] + 0.00847227 prot_G00024 [chloroplast] + 0.00585607 prot_G00137 [chloroplast] + 0.00852701 prot_G00232 [chloroplast] + 0.0043989 prot_G00284 [chloroplast] + 0.00411388 prot_G00503 [chloroplast] + 0.00354605 prot_G00579 [chloroplast] + 0.0105973 prot_G00800 [chloroplast] + 0.00334461 prot_G00816 [chloroplast] + 0.00747528 prot_G01199 [chloroplast] + 0.0170967 prot_G01639 [chloroplast] + 0.0118793 prot_G01706 [chloroplast] + 0.0033811 prot_G01765 [chloroplast] + 0.014829 prot_G01779 [chloroplast] + 0.0144323 prot_P56761 [chloroplast] + 0.00342562 prot_P56779 [chloroplast] + 0.00150243 prot_P56781 [chloroplast] + 0.0025454 prot_P56782 [chloroplast] + 0.00239724 prot_P56790 [chloroplast] + 0.00163125 prot_P60129 [chloroplast] + 0.00139477 prot_P61839 [chloroplast] + 0.00161446 prot_P62095 [chloroplast] + 0.00152104 prot_P62100 [chloroplast] + 0.00138054 prot_P62109 [chloroplast] + 0.00172321 prot_P62113 [chloroplast] => O2, oxygen [chloroplast] + 4 H+, proton [thylakoidLumen] + 2 Plastoquinol-9 [chloroplast] | several | 1.10.3.9 | ATTanz_1_CG10190 and ATTanz_1_CG10430 and ATTanz_1_CG10930 and ATTanz_1_CG11360 and ATTanz_1_1G15490 and ATTanz_1_1G42390 and ATTanz_1_1G59910 and ATTanz_1_1G70640 and ATTanz_1_2G14190 and ATTanz_1_2G29960 and ATTanz_1_3G30260 and ATTanz_1_3G46540 and ATTanz_1_4G14150 and AtCg00070 and AtCg00080 and AtCg00220 and AtCg00270 and AtCg00300 and AtCg00550 and AtCg00560 and AtCg00570 and AtCg00580 and AtCg00690 and AtCg00700 | -
photosystem II | 2 H2O, water [chloroplast] + 4 H+, proton [chloroplast] + 4 Photon [chloroplast] + 2 Plastoquinone-9 [chloroplast] + 0.00847227 prot_G00024 [chloroplast] + 0.00585607 prot_G00137 [chloroplast] + 0.00852701 prot_G00232 [chloroplast] + 0.0043989 prot_G00284 [chloroplast] + 0.00411388 prot_G00503 [chloroplast] + 0.00354605 prot_G00579 [chloroplast] + 0.0105973 prot_G00800 [chloroplast] + 0.00334461 prot_G00816 [chloroplast] + 0.00747528 prot_G01199 [chloroplast] + 0.0118793 prot_G01575 [chloroplast] + 0.0162694 prot_G01576 [chloroplast] + 0.0266649 prot_G01619 [chloroplast] + 0.0033811 prot_G01684 [chloroplast] + 0.0144323 prot_P56761 [chloroplast] + 0.00342562 prot_P56779 [chloroplast] + 0.00150243 prot_P56781 [chloroplast] + 0.0025454 prot_P56782 [chloroplast] + 0.00239724 prot_P56790 [chloroplast] + 0.00163125 prot_P60129 [chloroplast] + 0.00139477 prot_P61839 [chloroplast] + 0.00161446 prot_P62095 [chloroplast] + 0.00152104 prot_P62100 [chloroplast] + 0.00138054 prot_P62109 [chloroplast] + 0.00172321 prot_P62113 [chloroplast] => O2, oxygen [chloroplast] + 4 H+, proton [thylakoidLumen] + 2 Plastoquinol-9 [chloroplast] | several | 1.10.3.9 | ATTanz_1_CG10110 and ATTanz_1_CG10500 and ATTanz_1_CG10730 and ATTanz_1_CG11570 and ATTanz_1_1G15490 and ATTanz_1_1G42390 and ATTanz_1_1G59910 and ATTanz_1_1G70640 and ATTanz_1_2G14190 and ATTanz_1_2G29960 and ATTanz_1_3G30260 and ATTanz_1_3G46540 and ATTanz_1_4G14150 and AtCg00070 and AtCg00080 and AtCg00220 and AtCg00270 and AtCg00300 and AtCg00550 and AtCg00560 and AtCg00570 and AtCg00580 and AtCg00690 and AtCg00700 | -
photosystem II | 2 H2O, water [chloroplast] + 4 H+, proton [chloroplast] + 4 Photon [chloroplast] + 2 Plastoquinone-9 [chloroplast] + 0.00847227 prot_G00024 [chloroplast] + 0.00585607 prot_G00137 [chloroplast] + 0.00852701 prot_G00232 [chloroplast] + 0.0043989 prot_G00284 [chloroplast] + 0.00411388 prot_G00503 [chloroplast] + 0.00354605 prot_G00579 [chloroplast] + 0.0105973 prot_G00800 [chloroplast] + 0.00334461 prot_G00816 [chloroplast] + 0.00747528 prot_G01199 [chloroplast] + 0.0118793 prot_G01575 [chloroplast] + 0.0266649 prot_G01619 [chloroplast] + 0.0033811 prot_G01636 [chloroplast] + 0.0170967 prot_G01673 [chloroplast] + 0.0144323 prot_P56761 [chloroplast] + 0.00342562 prot_P56779 [chloroplast] + 0.00150243 prot_P56781 [chloroplast] + 0.0025454 prot_P56782 [chloroplast] + 0.00239724 prot_P56790 [chloroplast] + 0.00163125 prot_P60129 [chloroplast] + 0.00139477 prot_P61839 [chloroplast] + 0.00161446 prot_P62095 [chloroplast] + 0.00152104 prot_P62100 [chloroplast] + 0.00138054 prot_P62109 [chloroplast] + 0.00172321 prot_P62113 [chloroplast] => O2, oxygen [chloroplast] + 4 H+, proton [thylakoidLumen] + 2 Plastoquinol-9 [chloroplast] | several | 1.10.3.9 | ATTanz_1_CG10110 and ATTanz_1_CG10500 and ATTanz_1_CG11040 and ATTanz_1_CG11250 and ATTanz_1_1G15490 and ATTanz_1_1G42390 and ATTanz_1_1G59910 and ATTanz_1_1G70640 and ATTanz_1_2G14190 and ATTanz_1_2G29960 and ATTanz_1_3G30260 and ATTanz_1_3G46540 and ATTanz_1_4G14150 and AtCg00070 and AtCg00080 and AtCg00220 and AtCg00270 and AtCg00300 and AtCg00550 and AtCg00560 and AtCg00570 and AtCg00580 and AtCg00690 and AtCg00700 | -
photosystem II | 2 H2O, water [chloroplast] + 4 H+, proton [chloroplast] + 4 Photon [chloroplast] + 2 Plastoquinone-9 [chloroplast] + 0.00847227 prot_G00024 [chloroplast] + 0.00585607 prot_G00137 [chloroplast] + 0.00852701 prot_G00232 [chloroplast] + 0.0043989 prot_G00284 [chloroplast] + 0.00411388 prot_G00503 [chloroplast] + 0.00354605 prot_G00579 [chloroplast] + 0.0105973 prot_G00800 [chloroplast] + 0.00334461 prot_G00816 [chloroplast] + 0.00747528 prot_G01199 [chloroplast] + 0.0118793 prot_G01575 [chloroplast] + 0.0170967 prot_G01601 [chloroplast] + 0.0266649 prot_G01619 [chloroplast] + 0.0033811 prot_G01664 [chloroplast] + 0.0144323 prot_P56761 [chloroplast] + 0.00342562 prot_P56779 [chloroplast] + 0.00150243 prot_P56781 [chloroplast] + 0.0025454 prot_P56782 [chloroplast] + 0.00239724 prot_P56790 [chloroplast] + 0.00163125 prot_P60129 [chloroplast] + 0.00139477 prot_P61839 [chloroplast] + 0.00161446 prot_P62095 [chloroplast] + 0.00152104 prot_P62100 [chloroplast] + 0.00138054 prot_P62109 [chloroplast] + 0.00172321 prot_P62113 [chloroplast] => O2, oxygen [chloroplast] + 4 H+, proton [thylakoidLumen] + 2 Plastoquinol-9 [chloroplast] | several | 1.10.3.9 | ATTanz_1_CG10110 and ATTanz_1_CG10500 and ATTanz_1_CG11030 and ATTanz_1_CG11260 and ATTanz_1_1G15490 and ATTanz_1_1G42390 and ATTanz_1_1G59910 and ATTanz_1_1G70640 and ATTanz_1_2G14190 and ATTanz_1_2G29960 and ATTanz_1_3G30260 and ATTanz_1_3G46540 and ATTanz_1_4G14150 and AtCg00070 and AtCg00080 and AtCg00220 and AtCg00270 and AtCg00300 and AtCg00550 and AtCg00560 and AtCg00570 and AtCg00580 and AtCg00690 and AtCg00700 | -

Subsystem: Lightreactions